Pathway: Degradation of aromatic compounds - Sulfitobacter alexandrii
KEGG pathway suam01220
Organism: Sulfitobacter alexandrii (Prokaryotes > Bacteria > Alphaproteobacteria > Sulfitobacter)
Derived from the reference map by orthology, which does not show that the pathway is active here.
Class: Pathway map

Microorganisms are known to be capable of degrading diverse chemical substances including man-made chemicals in the environment that are mostly aromatic compounds. This diagram illustrates combination patterns of reaction modules for biodegradation of aromatic compounds, consisting of three main types of ring dihydroxylation modules, followed by meta- or ortho-cleavage modules, together with an optional preprocessing module for converting methyl group to carboxyl group on the aromatic ring.

Trans-cinnamate degradation, trans-cinnamate => acetyl-CoA (module M00545, complete in this genome)
1) trans-Cinnamate => cis-3-(3-Carboxyethenyl)-3,5-cyclohexadiene-1,2-diol. trans-Cinnamate + Oxygen + NADH + H+ <=> cis-3-(3-Carboxyethenyl)-3,5-cyclohexadiene-1,2-diol + NAD+ (R06783, EC 1.14.12.19). Catalysed by 3-phenylpropionate/trans-cinnamate dioxygenase ferredoxin reductase component: BOO69_01085.
2) cis-3-(3-Carboxyethenyl)-3,5-cyclohexadiene-1,2-diol => trans-2,3-Dihydroxycinnamate. Reaction R06785. No gene is listed for this step.
3) From the substrate of step 1: trans-Cinnamate => trans-3-Hydroxycinnamate. Reaction R06781. No gene is listed for this step.
4) trans-3-Hydroxycinnamate => trans-2,3-Dihydroxycinnamate. trans-3-Hydroxycinnamate + Oxygen + NADH + H+ <=> trans-2,3-Dihydroxycinnamate + H2O + NAD+ (R06787, EC 1.14.13.127). Catalysed by 3-(3-hydroxy-phenyl)propionate hydroxylase: BOO69_03345.
5) trans-2,3-Dihydroxycinnamate => 2-Hydroxy-6-ketononatrienedioate. trans-2,3-Dihydroxycinnamate + Oxygen <=> 2-Hydroxy-6-ketononatrienedioate (R06788, EC 1.13.11.16). Catalysed by 2,3-dihydroxyphenylpropionate 1,2-dioxygenase: BOO69_22190.
6) 2-Hydroxy-6-ketononatrienedioate => 2-Hydroxy-2,4-pentadienoate. 2-Hydroxy-6-ketononatrienedioate + H2O <=> 2-Hydroxy-2,4-pentadienoate + Fumarate (R06789, EC 3.7.1.14). Catalysed by 2-hydroxy-6-oxonona-2,4-dienedioate hydrolase: BOO69_22180.
7) 2-Hydroxy-2,4-pentadienoate => 4-Hydroxy-2-oxopentanoate. 2-Hydroxy-2,4-pentadienoate + H2O <=> 4-Hydroxy-2-oxopentanoate (R02601, EC 4.2.1.80). Catalysed by 2-keto-4-pentenoate hydratase: BOO69_22170.
8) 4-Hydroxy-2-oxopentanoate => Acetaldehyde. Acetaldehyde + Pyruvate <=> 4-Hydroxy-2-oxopentanoate (R00750, EC 4.1.3.39). Catalysed by 4-hydroxy 2-oxovalerate aldolase: BOO69_08395, BOO69_22160.
9) Acetaldehyde => Acetyl-CoA. Acetaldehyde + CoA + NAD+ <=> Acetyl-CoA + NADH + H+ (R00228, EC 1.2.1.10). Catalysed by acetaldehyde dehydrogenase: BOO69_22165.

Catechol meta-cleavage, catechol => acetyl-CoA / 4-methylcatechol => propanoyl-CoA (module M00569, partly present)
1) Catechol => 2-Hydroxymuconate semialdehyde. Catechol + Oxygen <=> 2-Hydroxymuconate semialdehyde (R00816, EC 1.13.11.2). Catalysed by catechol 2,3-dioxygenase: BOO69_16090.
2) 2-Hydroxymuconate semialdehyde => 2-Hydroxymuconate. Reaction R02762. No gene is listed for this step.
3) 2-Hydroxymuconate <=> gamma-Oxalocrotonate (R03966, EC 5.3.2.6). Catalysed by 4-oxalocrotonate tautomerase: BOO69_22215.
4) gamma-Oxalocrotonate => 2-Hydroxy-2,4-pentadienoate. gamma-Oxalocrotonate <=> 2-Hydroxy-2,4-pentadienoate + CO2 (R02602, EC 4.1.1.77). Catalysed by 2-oxo-3-hexenedioate decarboxylase: BOO69_22210.
5) 2-Hydroxy-2,4-pentadienoate => 4-Hydroxy-2-oxopentanoate. Reaction R02601 (BOO69_22170), as in step 7 of module M00545.
6) 4-Hydroxy-2-oxopentanoate => Pyruvate + Acetaldehyde. Reaction R00750 (BOO69_08395, BOO69_22160), as in step 8 of module M00545.
7) Acetaldehyde => Acetyl-CoA. Reaction R00228 (BOO69_22165), as in step 9 of module M00545.
8) New starting compound: 4-Methylcatechol => 2-Hydroxy-5-methyl-cis,cis-muconic semialdehyde. 4-Methylcatechol + Oxygen <=> 2-Hydroxy-5-methyl-cis,cis-muconic semialdehyde (R05295, EC 1.13.11.2). Catalysed by catechol 2,3-dioxygenase: BOO69_16090.
9) 2-Hydroxy-5-methyl-cis,cis-muconic semialdehyde => 2-Hydroxy-5-methyl-cis,cis-muconate. Reaction R05353. No gene is listed for this step.
10) 2-Hydroxy-5-methyl-cis,cis-muconate <=> 2-Oxo-5-methyl-cis-muconate (R05389, EC 5.3.2.6). Catalysed by 4-oxalocrotonate tautomerase: BOO69_22215.
11) 2-Oxo-5-methyl-cis-muconate => 2-Hydroxy-cis-hex-2,4-dienoate. 2-Oxo-5-methyl-cis-muconate <=> 2-Hydroxy-cis-hex-2,4-dienoate + CO2 (R05374, EC 4.1.1.77). Catalysed by 2-oxo-3-hexenedioate decarboxylase: BOO69_22210.
12) 2-Hydroxy-cis-hex-2,4-dienoate => 4-Hydroxy-2-oxohexanoic acid. Reaction R05864. No gene is listed for this step.
13) 4-Hydroxy-2-oxohexanoic acid => Pyruvate + Propanal. Reaction R05298. No gene is listed for this step.
14) Propanal => Propanoyl-CoA. Reaction R09097. No gene is listed for this step.

Further reactions
- 2-Hydroxy-5-carboxymethylmuconate semialdehyde => 5-Carboxymethyl-2-hydroxymuconate. 2-Hydroxy-5-carboxymethylmuconate semialdehyde + NAD+ + H2O <=> 5-Carboxymethyl-2-hydroxymuconate + NADH + H+ (R04418, EC 1.2.1.60). Catalysed by 5-carboxymethyl-2-hydroxymuconic-semialdehyde dehydrogenase: BOO69_03315.
- 5-Carboxymethyl-2-hydroxymuconate <=> 5-Carboxy-2-oxohept-3-enedioate (R04379, EC 5.3.3.10). Catalysed by 5-carboxymethyl-2-hydroxymuconate isomerase: BOO69_03310.
- 2-Oxo-2,3-dihydrofuran-5-acetate => 3-Oxoadipate. 2-Oxo-2,3-dihydrofuran-5-acetate + H2O <=> 3-Oxoadipate (R02991, EC 3.1.1.24). Catalysed by 3-oxoadipate enol-lactonase: BOO69_04485.
- 2-Hydroxycyclohexane-1-carbonyl-CoA => 2-Oxocyclohexane-1-carbonyl-CoA. 2-Hydroxycyclohexane-1-carbonyl-CoA + NAD+ <=> 2-Oxocyclohexane-1-carbonyl-CoA + NADH + H+ (R05582, EC 1.1.1.-). Catalysed by 2-hydroxycyclohexanecarboxyl-CoA dehydrogenase: BOO69_02995, BOO69_21715.
- Succinate + 2-Hydroxy-2,4-pentadienoate => 2-Hydroxy-6-oxonona-2,4-diene-1,9-dioate. 2-Hydroxy-2,4-pentadienoate + Succinate <=> 2-Hydroxy-6-oxonona-2,4-diene-1,9-dioate + H2O (R02603, EC 3.7.1.14). Catalysed by 2-hydroxy-6-oxonona-2,4-dienedioate hydrolase: BOO69_22180.
- 3,4-Dihydroxybenzoate => 3-Carboxy-cis,cis-muconate. 3,4-Dihydroxybenzoate + Oxygen <=> 3-Carboxy-cis,cis-muconate (R01631, EC 1.13.11.3). Catalysed by protocatechuate 3,4-dioxygenase, alpha subunit: BOO69_18090; protocatechuate 3,4-dioxygenase, beta subunit: BOO69_18085.
- 3-Carboxy-cis,cis-muconate => 2-Carboxy-2,5-dihydro-5-oxofuran-2-acetate. 2-Carboxy-2,5-dihydro-5-oxofuran-2-acetate <=> 3-Carboxy-cis,cis-muconate (R03307, EC 5.5.1.2). Catalysed by 3-carboxy-cis,cis-muconate cycloisomerase: BOO69_04480.
- 2-Carboxy-2,5-dihydro-5-oxofuran-2-acetate => 2-Oxo-2,3-dihydrofuran-5-acetate. 2-Carboxy-2,5-dihydro-5-oxofuran-2-acetate <=> 2-Oxo-2,3-dihydrofuran-5-acetate + CO2 (R03470, EC 4.1.1.44). Catalysed by 4-carboxymuconolactone decarboxylase: BOO69_06660, BOO69_07355, BOO69_18080, BOO69_18795.
- 4-Hydroxybenzoate => 3,4-Dihydroxybenzoate. 4-Hydroxybenzoate + Oxygen + NADPH + H+ <=> 3,4-Dihydroxybenzoate + NADP+ + H2O (R01298, EC 1.14.13.2). Catalysed by p-hydroxybenzoate 3-monooxygenase: BOO69_20415.
- 4-Hydroxybenzoate => 4-Hydroxybenzoyl-CoA. ATP + 4-Hydroxybenzoate + CoA <=> AMP + Diphosphate + 4-Hydroxybenzoyl-CoA (R01300, EC 6.2.1.27). Catalysed by 4-hydroxybenzoate-CoA ligase: BOO69_15590.
- 2,3-Dihydroxytoluene => 2-Hydroxy-6-keto-2,4-heptadienoate. 2,3-Dihydroxytoluene + Oxygen <=> 2-Hydroxy-6-keto-2,4-heptadienoate (R04089, EC 1.13.11.2). Catalysed by catechol 2,3-dioxygenase: BOO69_16090.
- Cyclohexanol => Cyclohexanone. Cyclohexanone + NADH + H+ <=> Cyclohexanol + NAD+ (R02229, EC 1.1.1.163). Catalysed by cyclopentanol dehydrogenase: BOO69_22550.
- Cyclohexanone => epsilon-Caprolactone. Cyclohexanone + Oxygen + NADPH + H+ <=> epsilon-Caprolactone + NADP+ + H2O (R02231, EC 1.14.13.22). Catalysed by cyclohexanone monooxygenase: BOO69_22545.
- epsilon-Caprolactone => 6-Hydroxyhexanoic acid. epsilon-Caprolactone + H2O <=> 6-Hydroxyhexanoic acid (R03751, EC 3.1.1.17, 3.1.1.83). Catalysed by gluconolactonase: BOO69_11015; epsilon-lactone hydrolase: BOO69_22540.
- 3-Vinylcatechol => 2-Hydroxy-6-oxoocta-2,4,7-trienoate. 3-Vinylcatechol + Oxygen <=> 2-Hydroxy-6-oxoocta-2,4,7-trienoate (R05404, EC 1.13.11.2). Catalysed by catechol 2,3-dioxygenase: BOO69_16090.
- (4R,7R)-4-Isopropenyl-7-methyl-2-oxo-oxepanone => (3R)-6-Hydroxy-3-isopropenyl-heptanoate. (4R,7R)-4-Isopropenyl-7-methyl-2-oxo-oxepanone + H2O <=> (3R)-6-Hydroxy-3-isopropenyl-heptanoate (R06390, EC 3.1.1.83). Catalysed by epsilon-lactone hydrolase: BOO69_22540.
- 3-(3-Hydroxyphenyl)propanoic acid => 3-(2,3-Dihydroxyphenyl)propanoate. 3-(3-Hydroxyphenyl)propanoic acid + Oxygen + NADH + H+ <=> 3-(2,3-Dihydroxyphenyl)propanoate + H2O + NAD+ (R06786, EC 1.14.13.127). Catalysed by 3-(3-hydroxy-phenyl)propionate hydroxylase: BOO69_03345.
- 3-(2,3-Dihydroxyphenyl)propanoate => 2-Hydroxy-6-oxonona-2,4-diene-1,9-dioate. 3-(2,3-Dihydroxyphenyl)propanoate + Oxygen <=> 2-Hydroxy-6-oxonona-2,4-diene-1,9-dioate (R04376, EC 1.13.11.16). Catalysed by 2,3-dihydroxyphenylpropionate 1,2-dioxygenase: BOO69_22190.
- Phenylpropanoate => cis-3-(Carboxy-ethyl)-3,5-cyclo-hexadiene-1,2-diol. Phenylpropanoate + Oxygen + NADH + H+ <=> cis-3-(Carboxy-ethyl)-3,5-cyclo-hexadiene-1,2-diol + NAD+ (R06782, EC 1.14.12.19). Catalysed by 3-phenylpropionate/trans-cinnamate dioxygenase ferredoxin reductase component: BOO69_01085.
- 1-Hydroxymethylnaphthalene => 1-Naphthaldehyde. 1-Hydroxymethylnaphthalene + NAD+ <=> 1-Naphthaldehyde + NADH + H+ (R06917, EC 1.1.1.1). Catalysed by S-(hydroxymethyl)glutathione dehydrogenase / alcohol dehydrogenase: BOO69_04470, BOO69_04745; alcohol dehydrogenase, propanol-preferring: BOO69_07490.
- (2-Naphthyl)methanol => 2-Naphthaldehyde. (2-Naphthyl)methanol + NAD+ <=> 2-Naphthaldehyde + NADH + H+ (R06927, EC 1.1.1.1). Catalysed by S-(hydroxymethyl)glutathione dehydrogenase / alcohol dehydrogenase: BOO69_04470, BOO69_04745; alcohol dehydrogenase, propanol-preferring: BOO69_07490.

Modules complete in this genome
- Trans-cinnamate degradation, trans-cinnamate => acetyl-CoA (M00545)
